# Fatty acid metabolism - Leishmania sp. Ghana 2012 LV757
KEGG pathway leis01212
Organism: Leishmania sp. Ghana 2012 LV757 (Eukaryotes > Protists > Euglenozoa > Kinetoplasts)
Derived from the reference map by orthology, which does not show that the pathway is active here.
Class: Pathway map

beta-Oxidation (module M00087, complete in this genome)
Step 1: Palmitoyl-CoA => trans-Hexadec-2-enoyl-CoA. Palmitoyl-CoA + FAD <=> trans-Hexadec-2-enoyl-CoA + FADH2 (R01279, EC 1.3.8.7). Catalysed by acyl-CoA dehydrogenase: GH5_08137 (94183350).
Step 2: trans-Hexadec-2-enoyl-CoA <=> (S)-3-Hydroxyhexadecanoyl-CoA. (S)-3-Hydroxyhexadecanoyl-CoA <=> trans-Hexadec-2-enoyl-CoA + H2O (R04738, EC 4.2.1.17). Catalysed by enoyl-CoA hydratase: GH5_03802 (94179263).
Step 3: (S)-3-Hydroxyhexadecanoyl-CoA <=> 3-Oxopalmitoyl-CoA. (S)-3-Hydroxyhexadecanoyl-CoA + NAD+ <=> 3-Oxopalmitoyl-CoA + NADH + H+ (R04737, EC 1.1.1.35). Catalysed by 3-hydroxyacyl-CoA dehydrogenase: GH5_00122 (94175777).
Step 4: 3-Oxopalmitoyl-CoA <=> Tetradecanoyl-CoA + Acetyl-CoA. Tetradecanoyl-CoA + Acetyl-CoA <=> CoA + 3-Oxopalmitoyl-CoA (R03991, EC 2.3.1.16). Catalysed by acetyl-CoA acyltransferase: GH5_05402 (94180777).
Step 5: Tetradecanoyl-CoA => trans-Tetradec-2-enoyl-CoA. Tetradecanoyl-CoA + FAD <=> trans-Tetradec-2-enoyl-CoA + FADH2 (R03990, EC 1.3.8.7). Catalysed by acyl-CoA dehydrogenase: GH5_08137.
Step 6: trans-Tetradec-2-enoyl-CoA <=> (S)-3-Hydroxytetradecanoyl-CoA. (S)-3-Hydroxytetradecanoyl-CoA <=> trans-Tetradec-2-enoyl-CoA + H2O (R04740, EC 4.2.1.17). Catalysed by enoyl-CoA hydratase: GH5_03802.
Step 7: (S)-3-Hydroxytetradecanoyl-CoA <=> 3-Oxotetradecanoyl-CoA. (S)-3-Hydroxytetradecanoyl-CoA + NAD+ <=> 3-Oxotetradecanoyl-CoA + NADH (R04739, EC 1.1.1.35). Catalysed by 3-hydroxyacyl-CoA dehydrogenase: GH5_00122.
Step 8: 3-Oxotetradecanoyl-CoA <=> Lauroyl-CoA + Acetyl-CoA. Lauroyl-CoA + Acetyl-CoA <=> CoA + 3-Oxotetradecanoyl-CoA (R03858, EC 2.3.1.16). Catalysed by acetyl-CoA acyltransferase: GH5_05402.
Step 9: Lauroyl-CoA => 2-trans-Dodecenoyl-CoA. Lauroyl-CoA + FAD <=> 2-trans-Dodecenoyl-CoA + FADH2 (R03857, EC 1.3.8.7). Catalysed by acyl-CoA dehydrogenase: GH5_08137.
Step 10: 2-trans-Dodecenoyl-CoA <=> (S)-3-Hydroxydodecanoyl-CoA. (S)-3-Hydroxydodecanoyl-CoA <=> 2-trans-Dodecenoyl-CoA + H2O (R04170, EC 4.2.1.17). Catalysed by enoyl-CoA hydratase: GH5_03802.
Step 11: (S)-3-Hydroxydodecanoyl-CoA <=> 3-Oxododecanoyl-CoA. (S)-3-Hydroxydodecanoyl-CoA + NAD+ <=> 3-Oxododecanoyl-CoA + NADH + H+ (R04741, EC 1.1.1.35). Catalysed by 3-hydroxyacyl-CoA dehydrogenase: GH5_00122.
Step 12: 3-Oxododecanoyl-CoA <=> Decanoyl-CoA + Acetyl-CoA. Decanoyl-CoA + Acetyl-CoA <=> CoA + 3-Oxododecanoyl-CoA (R04742, EC 2.3.1.16). Catalysed by acetyl-CoA acyltransferase: GH5_05402.
Step 13: Decanoyl-CoA => trans-Dec-2-enoyl-CoA. Decanoyl-CoA + FAD <=> trans-Dec-2-enoyl-CoA + FADH2 (R04754, EC 1.3.8.7). Catalysed by acyl-CoA dehydrogenase: GH5_08137.
Step 14: trans-Dec-2-enoyl-CoA <=> (S)-Hydroxydecanoyl-CoA. (S)-Hydroxydecanoyl-CoA <=> trans-Dec-2-enoyl-CoA + H2O (R04744, EC 4.2.1.17). Catalysed by enoyl-CoA hydratase: GH5_03802.
Step 15: (S)-Hydroxydecanoyl-CoA <=> 3-Oxodecanoyl-CoA. (S)-Hydroxydecanoyl-CoA + NAD+ <=> 3-Oxodecanoyl-CoA + NADH + H+ (R04743, EC 1.1.1.35). Catalysed by 3-hydroxyacyl-CoA dehydrogenase: GH5_00122.
Step 16: 3-Oxodecanoyl-CoA <=> Octanoyl-CoA + Acetyl-CoA. Octanoyl-CoA + Acetyl-CoA <=> CoA + 3-Oxodecanoyl-CoA (R03778, EC 2.3.1.16). Catalysed by acetyl-CoA acyltransferase: GH5_05402.
Step 17: Octanoyl-CoA => trans-Oct-2-enoyl-CoA. Octanoyl-CoA + FAD <=> trans-Oct-2-enoyl-CoA + FADH2 (R03777, EC 1.3.8.7). Catalysed by acyl-CoA dehydrogenase: GH5_08137.
Step 18: trans-Oct-2-enoyl-CoA <=> (S)-3-Hydroxyoctanoyl-CoA. (S)-3-Hydroxyoctanoyl-CoA <=> trans-Oct-2-enoyl-CoA + H2O (R04746, EC 4.2.1.17). Catalysed by enoyl-CoA hydratase: GH5_03802.
Step 19: (S)-3-Hydroxyoctanoyl-CoA <=> 3-Oxooctanoyl-CoA. (S)-3-Hydroxyoctanoyl-CoA + NAD+ <=> 3-Oxooctanoyl-CoA + NADH + H+ (R04745, EC 1.1.1.35). Catalysed by 3-hydroxyacyl-CoA dehydrogenase: GH5_00122.
Step 20: 3-Oxooctanoyl-CoA <=> Hexanoyl-CoA + Acetyl-CoA. Hexanoyl-CoA + Acetyl-CoA <=> CoA + 3-Oxooctanoyl-CoA (R04747, EC 2.3.1.16). Catalysed by acetyl-CoA acyltransferase: GH5_05402.
Step 21: Hexanoyl-CoA => trans-Hex-2-enoyl-CoA. Hexanoyl-CoA + FAD <=> trans-Hex-2-enoyl-CoA + FADH2 (R04751, EC 1.3.8.5, 1.3.8.7). Catalysed by acyl-CoA dehydrogenase: GH5_08137; short-chain 2-methylacyl-CoA dehydrogenase: GH5_01053 (94176672).
Step 22: trans-Hex-2-enoyl-CoA <=> (S)-Hydroxyhexanoyl-CoA. (S)-Hydroxyhexanoyl-CoA <=> trans-Hex-2-enoyl-CoA + H2O (R04749, EC 4.2.1.17). Catalysed by enoyl-CoA hydratase: GH5_03802.
Step 23: (S)-Hydroxyhexanoyl-CoA <=> 3-Oxohexanoyl-CoA. (S)-Hydroxyhexanoyl-CoA + NAD+ <=> 3-Oxohexanoyl-CoA + NADH + H+ (R04748, EC 1.1.1.35). Catalysed by 3-hydroxyacyl-CoA dehydrogenase: GH5_00122.
Step 24: 3-Oxohexanoyl-CoA <=> Butanoyl-CoA + Acetyl-CoA. Acetyl-CoA + Butanoyl-CoA <=> CoA + 3-Oxohexanoyl-CoA (R01177, EC 2.3.1.16). Catalysed by acetyl-CoA acyltransferase: GH5_05402.
Step 25: Butanoyl-CoA <=> Crotonoyl-CoA. Butanoyl-CoA + FAD <=> FADH2 + Crotonoyl-CoA (R01175, EC 1.3.8.7). Catalysed by acyl-CoA dehydrogenase: GH5_08137; short-chain 2-methylacyl-CoA dehydrogenase: GH5_01053.
Step 26: Crotonoyl-CoA <=> (S)-3-Hydroxybutanoyl-CoA. (S)-3-Hydroxybutanoyl-CoA <=> Crotonoyl-CoA + H2O (R03026, EC 4.2.1.17). Catalysed by enoyl-CoA hydratase: GH5_03802.
Step 27: (S)-3-Hydroxybutanoyl-CoA <=> Acetoacetyl-CoA. (S)-3-Hydroxybutanoyl-CoA + NAD+ <=> Acetoacetyl-CoA + NADH + H+ (R01975, EC 1.1.1.35). Catalysed by 3-hydroxyacyl-CoA dehydrogenase: GH5_00122.
Step 28: Acetoacetyl-CoA <=> Acetyl-CoA. 2 Acetyl-CoA <=> CoA + Acetoacetyl-CoA (R00238, EC 2.3.1.16). Catalysed by acetyl-CoA acyltransferase: GH5_05402.

Further reactions
* Acetyl-[acyl-carrier protein] + Malonyl-[acyl-carrier protein] => Acetoacetyl-[acp]. Acetyl-[acyl-carrier protein] + Malonyl-[acyl-carrier protein] <=> Acetoacetyl-[acp] + CO2 + Acyl-carrier protein (R04355, EC 2.3.1.179). Catalysed by 3-oxoacyl-[acyl-carrier-protein] synthase II: GH5_02490 (94178000).
* Acetoacetyl-[acp] => (3R)-3-Hydroxybutanoyl-[acyl-carrier protein]. (3R)-3-Hydroxybutanoyl-[acyl-carrier protein] + NADP+ <=> Acetoacetyl-[acp] + NADPH + H+ (R04533, EC 1.1.1.100). Catalysed by 3-oxoacyl-[acyl-carrier protein] reductase: GH5_04732 (94180154).
* But-2-enoyl-[acyl-carrier protein] => Butyryl-[acp]. Butyryl-[acp] + NAD+ <=> But-2-enoyl-[acyl-carrier protein] + NADH + H+ (R04429, EC 1.3.1.9). Catalysed by enoyl-[acyl-carrier protein] reductase II: GH5_05832 (94181186).
* Butyryl-[acp] + Malonyl-[acyl-carrier protein] => 3-Oxohexanoyl-[acp]. Butyryl-[acp] + Malonyl-[acyl-carrier protein] <=> 3-Oxohexanoyl-[acp] + CO2 + Acyl-carrier protein (R04952, EC 2.3.1.179). Catalysed by 3-oxoacyl-[acyl-carrier-protein] synthase II: GH5_02490.
* 3-Oxohexanoyl-[acp] => (3R)-3-Hydroxyhexanoyl-[acyl-carrier protein]. (3R)-3-Hydroxyhexanoyl-[acyl-carrier protein] + NADP+ <=> 3-Oxohexanoyl-[acp] + NADPH + H+ (R04953, EC 1.1.1.100). Catalysed by 3-oxoacyl-[acyl-carrier protein] reductase: GH5_04732.
* trans-Hex-2-enoyl-[acp] => Hexanoyl-[acp]. Hexanoyl-[acp] + NAD+ <=> trans-Hex-2-enoyl-[acp] + NADH + H+ (R04955, EC 1.3.1.9). Catalysed by enoyl-[acyl-carrier protein] reductase II: GH5_05832.
* Hexanoyl-[acp] + Malonyl-[acyl-carrier protein] => 3-Oxooctanoyl-[acp]. Hexanoyl-[acp] + Malonyl-[acyl-carrier protein] <=> 3-Oxooctanoyl-[acp] + CO2 + Acyl-carrier protein (R04957, EC 2.3.1.179). Catalysed by 3-oxoacyl-[acyl-carrier-protein] synthase II: GH5_02490.
* 3-Oxooctanoyl-[acp] => (3R)-3-Hydroxyoctanoyl-[acyl-carrier protein]. (3R)-3-Hydroxyoctanoyl-[acyl-carrier protein] + NADP+ <=> 3-Oxooctanoyl-[acp] + NADPH + H+ (R04536, EC 1.1.1.100). Catalysed by 3-oxoacyl-[acyl-carrier protein] reductase: GH5_04732.
* trans-Oct-2-enoyl-[acp] => Octanoyl-[acp]. Octanoyl-[acp] + NAD+ <=> trans-Oct-2-enoyl-[acp] + NADH + H+ (R04958, EC 1.3.1.9). Catalysed by enoyl-[acyl-carrier protein] reductase II: GH5_05832.
* Octanoyl-[acp] + Malonyl-[acyl-carrier protein] => 3-Oxodecanoyl-[acp]. Octanoyl-[acp] + Malonyl-[acyl-carrier protein] <=> 3-Oxodecanoyl-[acp] + CO2 + Acyl-carrier protein (R04960, EC 2.3.1.179). Catalysed by 3-oxoacyl-[acyl-carrier-protein] synthase II: GH5_02490.
* 3-Oxodecanoyl-[acp] => (3R)-3-Hydroxydecanoyl-[acyl-carrier protein]. (3R)-3-Hydroxydecanoyl-[acyl-carrier protein] + NADP+ <=> 3-Oxodecanoyl-[acp] + NADPH (R04534, EC 1.1.1.100). Catalysed by 3-oxoacyl-[acyl-carrier protein] reductase: GH5_04732.
* trans-Dec-2-enoyl-[acp] => Decanoyl-[acp]. Decanoyl-[acp] + NAD+ <=> trans-Dec-2-enoyl-[acp] + NADH + H+ (R04961, EC 1.3.1.9). Catalysed by enoyl-[acyl-carrier protein] reductase II: GH5_05832.
* Decanoyl-[acp] + Malonyl-[acyl-carrier protein] => 3-Oxododecanoyl-[acp]. Decanoyl-[acp] + Malonyl-[acyl-carrier protein] <=> 3-Oxododecanoyl-[acp] + CO2 + Acyl-carrier protein (R04963, EC 2.3.1.179). Catalysed by 3-oxoacyl-[acyl-carrier-protein] synthase II: GH5_02490.
* 3-Oxododecanoyl-[acp] => (3R)-3-Hydroxydodecanoyl-[acyl-carrier protein]. (3R)-3-Hydroxydodecanoyl-[acyl-carrier protein] + NADP+ <=> 3-Oxododecanoyl-[acp] + NADPH + H+ (R04964, EC 1.1.1.100). Catalysed by 3-oxoacyl-[acyl-carrier protein] reductase: GH5_04732.
* trans-Dodec-2-enoyl-[acp] => Dodecanoyl-[acyl-carrier protein]. Dodecanoyl-[acyl-carrier protein] + NAD+ <=> trans-Dodec-2-enoyl-[acp] + NADH + H+ (R04724, EC 1.3.1.9). Catalysed by enoyl-[acyl-carrier protein] reductase II: GH5_05832.
* Dodecanoyl-[acyl-carrier protein] + Malonyl-[acyl-carrier protein] => 3-Oxotetradecanoyl-[acp]. Dodecanoyl-[acyl-carrier protein] + Malonyl-[acyl-carrier protein] <=> 3-Oxotetradecanoyl-[acp] + CO2 + Acyl-carrier protein (R04726, EC 2.3.1.179). Catalysed by 3-oxoacyl-[acyl-carrier-protein] synthase II: GH5_02490.
* 3-Oxotetradecanoyl-[acp] => (3R)-3-Hydroxytetradecanoyl-[acyl-carrier protein]. (3R)-3-Hydroxytetradecanoyl-[acyl-carrier protein] + NADP+ <=> 3-Oxotetradecanoyl-[acp] + NADPH + H+ (R04566, EC 1.1.1.100). Catalysed by 3-oxoacyl-[acyl-carrier protein] reductase: GH5_04732.
* trans-Tetradec-2-enoyl-[acp] => Tetradecanoyl-[acp]. Tetradecanoyl-[acp] + NAD+ <=> trans-Tetradec-2-enoyl-[acp] + NADH + H+ (R04966, EC 1.3.1.9). Catalysed by enoyl-[acyl-carrier protein] reductase II: GH5_05832.
* Tetradecanoyl-[acp] + Malonyl-[acyl-carrier protein] => 3-Oxohexadecanoyl-[acp]. Tetradecanoyl-[acp] + Malonyl-[acyl-carrier protein] <=> 3-Oxohexadecanoyl-[acp] + CO2 + Acyl-carrier protein (R04968, EC 2.3.1.179). Catalysed by 3-oxoacyl-[acyl-carrier-protein] synthase II: GH5_02490.
* 3-Oxohexadecanoyl-[acp] => (3R)-3-Hydroxypalmitoyl-[acyl-carrier protein]. (3R)-3-Hydroxypalmitoyl-[acyl-carrier protein] + NADP+ <=> 3-Oxohexadecanoyl-[acp] + NADPH + H+ (R04543, EC 1.1.1.100). Catalysed by 3-oxoacyl-[acyl-carrier protein] reductase: GH5_04732.
* trans-Hexadec-2-enoyl-[acp] => Hexadecanoyl-[acp]. Hexadecanoyl-[acp] + NAD+ <=> trans-Hexadec-2-enoyl-[acp] + NADH + H+ (R04969, EC 1.3.1.9). Catalysed by enoyl-[acyl-carrier protein] reductase II: GH5_05832.
* Acetyl-CoA => Malonyl-CoA. ATP + Acetyl-CoA + HCO3- <=> ADP + Orthophosphate + Malonyl-CoA (R00742, EC 6.4.1.2). Catalysed by acetyl-CoA carboxylase / biotin carboxylase 1: GH5_01692 (94177264).
* Hexadecanoic acid => Palmitoyl-CoA. ATP + Hexadecanoic acid + CoA <=> AMP + Palmitoyl-CoA + Diphosphate (R01280, EC 6.2.1.3). Catalysed by long-chain-fatty-acid---CoA ligase: GH5_07780 (94183007), GH5_08202 (94183413), GH5_08512 (94183710), GH5_08514 (94183712), GH5_08516 (94183714), GH5_08517 (94183715).
* Hexadecanoyl-[acp] => 3-Oxostearoyl-[acp]. Hexadecanoyl-[acp] + Malonyl-[acyl-carrier protein] <=> 3-Oxostearoyl-[acp] + Acyl-carrier protein + CO2 (R07762, EC 2.3.1.179, 2.3.1.199). Catalysed by 3-oxoacyl-[acyl-carrier-protein] synthase II: GH5_02490; elongation of very long chain fatty acids protein 6: GH5_05583 (94180947).
* 3-Oxostearoyl-[acp] => (3R)-3-Hydroxyoctadecanoyl-[acyl-carrier protein]. 3-Oxostearoyl-[acp] + NADPH + H+ <=> (3R)-3-Hydroxyoctadecanoyl-[acyl-carrier protein] + NADP+ (R07763, EC 1.1.1.100). Catalysed by 3-oxoacyl-[acyl-carrier protein] reductase: GH5_04732.
* (2E)-Octadecenoyl-[acp] => Octadecanoyl-[acyl-carrier protein]. (2E)-Octadecenoyl-[acp] + NADH + H+ <=> Octadecanoyl-[acyl-carrier protein] + NAD+ (R07765, EC 1.3.1.9). Catalysed by enoyl-[acyl-carrier protein] reductase II: GH5_05832.
* Palmitoyl-CoA => 3-Oxostearoyl-CoA. Malonyl-CoA + Palmitoyl-CoA <=> 3-Oxostearoyl-CoA + CoA + CO2 (R07758, EC 2.3.1.199). Catalysed by elongation of very long chain fatty acids protein 6: GH5_05583.
* 3-Oxostearoyl-CoA => 3-Hydroxyoctadecanoyl-CoA. 3-Oxostearoyl-CoA + NADPH + H+ <=> 3-Hydroxyoctadecanoyl-CoA + NADP+ (R07759, EC 1.1.1.330). Catalysed by 17beta-estradiol 17-dehydrogenase / very-long-chain 3-oxoacyl-CoA reductase: GH5_01745 (94177308).
* 3-Hydroxyoctadecanoyl-CoA => (2E)-Octadecenoyl-CoA. 3-Hydroxyoctadecanoyl-CoA <=> (2E)-Octadecenoyl-CoA + H2O (R07760, EC 4.2.1.134). Catalysed by very-long-chain (3R)-3-hydroxyacyl-CoA dehydratase: GH5_07940 (94183162).
* (2E)-Octadecenoyl-CoA => Stearoyl-CoA. (2E)-Octadecenoyl-CoA + NADPH + H+ <=> Stearoyl-CoA + NADP+ (R07761, EC 1.3.1.93). Catalysed by very-long-chain enoyl-CoA reductase: GH5_04399 (94179836).
* Links Stearoyl-CoA and Oleoyl-CoA. Stearoyl-CoA + 2 Ferrocytochrome b5 + Oxygen + 2 H+ <=> Oleoyl-CoA + 2 Ferricytochrome b5 + 2 H2O (R02222, EC 1.14.19.1). Catalysed by stearoyl-CoA desaturase (Delta-9 desaturase): GH5_04987 (94180398), GH5_05569 (94180934).
* Links Oleoyl-CoA and Linoleoyl-CoA. Oleoyl-CoA + 2 Ferrocytochrome b5 + Oxygen + 2 H+ <=> Linoleoyl-CoA + 2 Ferricytochrome b5 + 2 H2O (R11043, EC 1.14.19.6). Catalysed by omega-6 fatty acid desaturase / acyl-lipid omega-6 desaturase (Delta-12 desaturase): GH5_02552 (94178061).
* L-Palmitoylcarnitine => Palmitoyl-CoA. Palmitoyl-CoA + L-Carnitine <=> CoA + L-Palmitoylcarnitine (R01923, EC 2.3.1.21). Catalysed by carnitine O-palmitoyltransferase 1, liver isoform: GH5_07488 (94182737); carnitine O-palmitoyltransferase 2: GH5_03415 (94178901).

Other genes on the map
* GH5_03079 (94178571): elongation of very long chain fatty acids protein 4 [K10249; EC 2.3.1.199]

Modules complete in this genome
* beta-Oxidation, acyl-CoA synthesis (M00086)
* Fatty acid elongation in endoplasmic reticulum (M00415)
* beta-Oxidation (M00087)
